Pathway: Aminobenzoate degradation - Methanothermobacter sp. CaT2
KEGG pathway metc00627
Organism: Methanothermobacter sp. CaT2 (Prokaryotes > Archaea > Methanobacteriota > Methanothermobacter)
Genes are placed on KEGG's reference pathway by orthology. The organism may not use every step.
Class: Metabolism > Xenobiotics biodegradation and metabolism

[Reactions]
Phenol => 4-Hydroxybenzoate. 4-Hydroxybenzoate <=> Phenol + CO2 (R01238, EC 4.1.1.61). Catalysed by flavin prenyltransferase: MTCT_0112.
